Path2Models BMID000000141883: Inositol phosphate metabolism
Organism: Verminephrobacter eiseniae (strain EF01-2)
13 reactions and 16 genes.
The model assigns no subsystems; reactions are grouped by the KEGG pathway of their KEGG reaction, so a group may be only a fragment of its pathway. Arrows are two-way because the pipeline did not curate directions.

reaction | equation | compartment | EC | gene rule | PMID
MNXR5115_i: D-glyceraldehyde-3-phosphate aldose-ketose-isomerase | glycerone phosphate <-> D-glyceraldehyde 3-phosphate | intracellular | 5.3.1.1 | tpiA [Veis_2815] or MetaCyc_GHY5_2846_MONOMER | -
MNXR3546_i: 1D-myo-Inositol 3-phosphate phosphohydrolase | H2O + 1D-myo-inositol 3-phosphate(2-) <-> myo-inositol + phosphate | intracellular | 3.1.3.25 | VEIS_RS20555 [Veis_4248] | -
MNXR3109_i: myo-Inositol:NAD+ 2-oxidoreductase | H(+) + NADH(2-) + 2,4,6/3,5-pentahydroxycyclohexanone <-> myo-inositol + NAD(+) | intracellular | 1.1.1.18 | iolG [Veis_0056] or VEIS_RS09040 [Veis_1850] | -
MNXR3547_i: 1D-myo-Inositol 4-phosphate phosphohydrolase | H2O + 1D-myo-inositol 4-phosphate(2-) <-> myo-inositol + phosphate | intracellular | 3.1.3.25 | VEIS_RS20555 [Veis_4248] | -
MNXR3542_i: 1D-myo-Inositol 1-phosphate phosphohydrolase | H2O + 1D-myo-inositol 1-phosphate(2-) <-> myo-inositol + phosphate | intracellular | 3.1.3.25 | VEIS_RS20555 [Veis_4248] or MetaCyc_GHY5_4296_MONOMER | -
MNXR3607_i: 3-Oxopropanoate:NAD+ oxidoreductase (decarboxylating, CoA-acetylating) | CoA + 3-oxopropanoate + NAD(+) <-> NADH(2-) + CO(2) + acetyl-CoA(4-) | intracellular | 1.2.1.-, 1.2.1.18, 1.2.1.27 | VEIS_RS17125 [Veis_3532] or VEIS_RS21480 [Veis_4438] or MetaCyc_GHY5_3576_MONOMER or MetaCyc_GHY5_4490_MONOMER | -
MNXR5704_i: 3-Oxopropanoate:NADP+ oxidoreductase (decarboxylating, CoA-acetylating) | CO(2) + acetyl-CoA(4-) + NADPH <-> CoA + 3-oxopropanoate + NADP(+) | intracellular | 1.2.1.-, 1.2.1.18 | VEIS_RS17125 [Veis_3532] or VEIS_RS21480 [Veis_4438] | -
MNXR7164_i: 2-Deoxy-5-keto-D-gluconic acid 6-phosphate Dihydroxyacetone phosphate-lyase | 3-oxopropanoate + glycerone phosphate <-> 6-phosphonato-5-dehydro-2-deoxy-D-gluconate(3-) | intracellular | 4.1.2.13, 4.1.2.29 | MetaCyc_GHY5_4801_MONOMER | -
MNXR8291_i: ATP:5-dehydro-2-deoxy-D-gluconate 6-phosphotransferase | H(+) + 6-phosphonato-5-dehydro-2-deoxy-D-gluconate(3-) + ADP <-> 5-dehydro-2-deoxy-D-gluconate + ATP | intracellular | 2.7.1.92 | VEIS_RS00335 [Veis_0065] or MetaCyc_GHY5_65_MONOMER | -
MNXR18179_i: 5-Deoxy-glucuranate isomerase | 5-dehydro-2-deoxy-D-gluconate <-> 5-deoxy-D-glucuronate | intracellular | 5.3.1.-, 5.3.1.n1 | iolB [Veis_0068] | -
MNXR60863_i: 3D-(3,5/4)-Trihydroxycyclohexane-1,2-dione acylhydrolase (decyclizing) | H(+) + 3D-3,5/4-trihydroxycyclohexane-1,2-dione + H2O <-> H(+) + 5-deoxy-D-glucuronate | intracellular | 3.7.1.-, 3.7.1.n2 | iolD [Veis_0066] | -
MNXR36685_i: D-chiro-inositol:NAD+ oxidoreductase | H(+) + NADH(2-) + 2D-2,3,5/4,6-pentahydroxycyclohexanone <-> 1D-chiro-inositol + NAD(+) | intracellular | 1.1.1.18, 1.1.1.n6 | iolG [Veis_0056] or VEIS_RS09040 [Veis_1850] | -
MNXR57735_i: 2,4,6/3,5-Pentahydroxycyclohexanone hydro-lyase | H(+) + 3D-3,5/4-trihydroxycyclohexane-1,2-dione + H2O <-> 2,4,6/3,5-pentahydroxycyclohexanone | intracellular | 4.2.1.44 | iolE [Veis_0043] or iolE [Veis_0067] | -